D-galactose degradation I (Leloir pathway) in an organism or community that the file does not name
Subsystem of bin_041 (David-Lee86/min-com-choc), a genome-scale metabolic model of an organism or community that the file does not name. It holds 5 reactions and 14 genes.

- UDP-α-D-glucose <-> UDP-α-D-galactose in the cytosol. UDPglucose 4-epimerase, encoded by (bin_041_contig695_1_507_+) or (bin_041_contig607_417_1292_+) or (bin_041_contig490_836_2017_-) or (bin_041_contig479_62_259_+).
- β-D-galactopyranose -> α-D-galactopyranose in the cytosol. D-galactose 1-epimerase, encoded by (bin_041_contig297_4491_4829_-) or (bin_041_contig297_4792_5277_-).
- α-D-galactopyranose + ATP -> H+ + α-D-galactose 1-phosphate + ADP in the cytosol. ATP:D-galactose 1-phosphotransferase, encoded by (bin_041_contig125_2493_2636_-) or (bin_041_contig748_2563_2757_+) or (bin_041_contig125_1658_2413_-).
- UDP-α-D-glucose + α-D-galactose 1-phosphate -> UDP-α-D-galactose + α-D-glucopyranose 1-phosphate in the cytosol. UDPglucose:alpha-D-galactose-1-phosphate uridylyltransferase, encoded by (bin_041_contig125_89_586_-) or (bin_041_contig613_5689_5904_-) or (bin_041_contig125_1017_1538_-) or (bin_041_contig125_598_1038_-).
- α-D-glucopyranose 1-phosphate <-> D-glucopyranose 6-phosphate in the cytosol. alpha-D-Glucose 1-phosphate 1,6-phosphomutase, encoded by bin_041_contig82_2195_2380_+.

Genes: bin_041_contig82_2195_2380_+, bin_041_contig695_1_507_+, bin_041_contig607_417_1292_+, bin_041_contig490_836_2017_-, bin_041_contig479_62_259_+, bin_041_contig125_2493_2636_-, bin_041_contig748_2563_2757_+, bin_041_contig125_1658_2413_-, bin_041_contig125_89_586_-, bin_041_contig613_5689_5904_-, bin_041_contig125_1017_1538_-, bin_041_contig125_598_1038_-, bin_041_contig297_4491_4829_-, bin_041_contig297_4792_5277_-